Cardiolipin Biosynthesis CL(14:1(11Z)/14:1(11Z)/20:1(11Z)/24:1(11Z)) (SMP0008636, PW009494)

Organism: Saccharomyces cerevisiae
Category: Metabolic

Summary
The biosynthesis of cardiolipin (CL) begins in the endoplasmic reticulum. Glycerone phosphate interacts with an NADPH resulting in the release of NADP and glycerol 3-phosphate. Glycerol 3-phosphate reacts with glycerol-3-phosphate O-acyltransferase resulting in the release of 1-acyl-sn-glycerol 3-phosphate (lysophosphatidic acid or LysoPA). The resulting compound reacts with an acyl-CoA via lysophosphatidate acyltransferase, resulting in the release of a phosphatidic acid (PA or 1,2-diacyl-sn-glycerol 3-phosphate). Phosphatidic acid is transported to the mitochondrial outer membrane. Once in, it gets transported into the mitochondrial inner membrane. The phosphatidic acid reacts with cytidine triphosphate through a phosphatidate cytidyltransferase resulting in the release of a CDP-diacylglycerol (CDP-DG). The resulting compound reacts with a glycerol 3-phosphate through a CDP-diacylglycerol-glycerol-3-phosphate 3-phosphatidyltransferase resulting in the release of cytidine monophosphate and phosphatidylglycerophosphate (PGP). PGP reacts with phosphatidylglycerophosphatase GEP4 resulting in the release of phosphatidylglycerol (PG). PG reacts with a CDP-DG through a cardiolipin synthase resulting in the release of CL and cytidine monophosphate. Cardiolipin remodelling begins with the removal of an acyl chain to form 1-monolysocardiolipin (1-MLCL) via the lipase Cld1p. This is followed by the enzyme Taz1p transferring an acyl chain from a phospholipid (e.g. phosphatidylcholine) to reform cardiolipin.

Proteins
Glycerol-3-phosphate O-acyltransferase 2 (GPT2, P36148); Glycerol-3-phosphate O-acyltransferase 1 (SCT1, P32784); acyl-CoA:lyso-phospholipid acyltransferase (ALE1, Q08548); Probable 1-acyl-sn-glycerol-3-phosphate acyltransferase (SLC1, P33333); Lipase 4 (TGL4, P36165); Lysophosphatidic acid:oleoyl-CoA acyltransferase 1 (LOA1, Q06508); Lipase 5 (TGL5, Q12043); CDP-diacylglycerol--glycerol-3-phosphate 3-phosphatidyltransferase (PGS1, P25578); Phosphatidate cytidylyltransferase, mitochondrial (TAM41, P53230); Phosphatidylglycerophosphatase GEP4, mitochondrial (GEP4, P38812); Protein UPS1, mitochondrial (UPS1, Q05776); Mitochondrial distribution and morphology protein 34 (MDM34, P53083); Phosphatidate cytidylyltransferase (CDS1, P38221); Mitochondrial distribution and morphology protein 35 (MDM35, O60200); Maintenance of mitochondrial morphology protein 1 (MMM1, P41800); Mitochondrial distribution and morphology protein 10 (MDM10, P18409); Mitochondrial distribution and morphology protein 12 (MDM12, Q92328); Cardiolipin synthase (CMP-forming) (CRD1, Q07560); lipase Cldp1 (CENPK1137D_3078, N1P9W4); transacylase Taz1p (CENPK1137D_1833, N1NWI7)

Metabolites
(2E)-Hexadecenoyl-CoA; 1-MLCL(0:0/16:0/16:0/16:0); 1-palmitoylglycerol 3-phosphate; 2-MLCL(16:0/16:0/16:0/0:0); CDP-DG(14:1(11Z)/14:1(11Z)); CDP-DG(20:1(11Z)/24:1(11Z)); CL(14:1(11Z)/14:1(11Z)/20:1(11Z)/24:1(11Z)); Coenzyme A; Cytidine monophosphate; Cytidine triphosphate; Glycerol 3-phosphate; Glycerone phosphate; Hydrogen Ion; NADP; NADPH; PA(14:1(11Z)/14:1(11Z)); PG(16:0/16:0); PGP(16:0/16:0); Palmityl-CoA; Phosphate; Pyrophosphate; Water

Reactions
1. Hydrogen Ion + Glycerone phosphate + NADPH => NADP + Glycerol 3-phosphate
2. (2E)-Hexadecenoyl-CoA + Glycerol 3-phosphate => Coenzyme A + 1-palmitoylglycerol 3-phosphate; enzyme: Glycerol-3-phosphate O-acyltransferase (GPT2, SCT1)
3. Palmityl-CoA + 1-palmitoylglycerol 3-phosphate => Coenzyme A + PA(14:1(11Z)/14:1(11Z)); enzyme: oleoyl-CoA: lysophosphatidate acyltransferase (LOA1, ALE1, TGL4, SLC1, TGL5)
4. Transport: PA(14:1(11Z)/14:1(11Z)) [Mitochondrial Outer Membrane] => PA(14:1(11Z)/14:1(11Z)) [Inner Membrane]; transporter: Ups1/Mdm35p heterodimer (UPS1, MDM35)
5. Transport: PA(14:1(11Z)/14:1(11Z)) [Endoplasmic Reticulum] => PA(14:1(11Z)/14:1(11Z)) [Mitochondrial Outer Membrane]; transporter: ERMES COMPLEX (MMM1, MDM12, MDM10, MDM34)
6. Cytidine triphosphate + PA(14:1(11Z)/14:1(11Z)) + Hydrogen Ion => Pyrophosphate + CDP-DG(14:1(11Z)/14:1(11Z)); enzyme: Phosphatidate cytidylyltransferase (CDS1, TAM41); EC 2.7.7.41
7. CDP-DG(14:1(11Z)/14:1(11Z)) + Glycerol 3-phosphate => Cytidine monophosphate + PGP(16:0/16:0) + Hydrogen Ion; enzyme: CDP-diacylglycerol--glycerol-3-phosphate 3-phosphatidyltransferase (PGS1); EC 2.7.8.5
8. Water + PGP(16:0/16:0) => PG(16:0/16:0) + Phosphate; enzyme: Phosphatidylglycerophosphatase GEP4, mitochondrial (GEP4); EC 3.1.3.27
9. PG(16:0/16:0) + CDP-DG(20:1(11Z)/24:1(11Z)) => Cytidine monophosphate + CL(14:1(11Z)/14:1(11Z)/20:1(11Z)/24:1(11Z)) + Hydrogen Ion; enzyme: Cardiolipin synthase (CMP-forming) (CRD1); EC 2.7.8.41
10. CL(14:1(11Z)/14:1(11Z)/20:1(11Z)/24:1(11Z)) => CL(14:1(11Z)/14:1(11Z)/20:1(11Z)/24:1(11Z)) (the change is not specified)
11. CL(14:1(11Z)/14:1(11Z)/20:1(11Z)/24:1(11Z)) => 1-MLCL(0:0/16:0/16:0/16:0); enzyme: lipase Cldp1 (CENPK1137D_3078)
12. 1-MLCL(0:0/16:0/16:0/16:0) => 2-MLCL(16:0/16:0/16:0/0:0)
13. 2-MLCL(16:0/16:0/16:0/0:0) => 2-MLCL(16:0/16:0/16:0/0:0) (the change is not specified)
14. 2-MLCL(16:0/16:0/16:0/0:0) => CL(14:1(11Z)/14:1(11Z)/20:1(11Z)/24:1(11Z)); enzyme: transacylase Taz1p (CENPK1137D_1833)